Aminobenzoate degradation in Bacillus atrophaeus BACI051 E
Subsystem of AGORA2 Bacillus atrophaeus BACI051 E, a genome-scale metabolic model of Bacillus atrophaeus BACI051 E, version 2.01. It holds 4 reactions and 9 genes.

1. 4 hydroxybenzoate carboxy lyase phenol forming
   4-hydroxybenzoate + H+ <-> CO2 + Phenol  (cytosol)
   Genes: BAC51E_RS13945 or WP_003327937.1

2. 4-Nitrophenyl phosphate phosphohydrolase, EC 3.1.3.1, 3.1.3.2, 3.1.3.41
   4-nitrophenyl phosphate(2-) + H2O -> H+ + phosphate + 4-Hydroxynitrobenzene, p-Nitrophenol  (cytosol)
   Genes: WP_003327981.1 or BAC51E_RS16180 or BAC51E_RS18270 or WP_034718108.1 or WP_003327819.1

3. Acylamide aminohydrolase, EC 3.5.1.4
   Benzamide + H2O -> benzoate + Ammonium  (cytosol)
   Genes: BAC51E_RS08140

4. Mandelonitrile benzaldehyde-lyase
   Benzaldehyde cyanohydrin <-> Benzaldehyde + hydrogen cyanide  (cytosol)
   Genes: WP_003325673.1

Genes: BAC51E_RS13945, WP_003327937.1, WP_003327981.1, BAC51E_RS16180, BAC51E_RS18270, WP_034718108.1, WP_003327819.1, BAC51E_RS08140, WP_003325673.1